AGORA2 Escherichia coli DEC8A: Vitamin B2 metabolism
Organism: Escherichia coli DEC8A
16 reactions and 20 genes.

1. 3,4-Dihydroxy-2-butanone-4-phosphate synthase, EC 4.1.99.12
   D-ribulose 5-phosphate(2-) -> 3,4-dihydroxy-2-butanone 4-phosphate + Formate + H+  (cytosol)
   Genes: 868170.3.3646_6.peg

2. riboflavin synthase, EC 2.5.1.9
   4-(1-D-Ribitylamino)-5-aminouracil + 3,4-dihydroxy-2-butanone 4-phosphate -> 6,7-Dimethyl-8-(1-D-ribityl)lumazine + 2 H2O + phosphate  (cytosol)
   Genes: 868170.3.567_8.peg

3. riboflavin synthase, EC 2.5.1.9
   2 6,7-Dimethyl-8-(1-D-ribityl)lumazine -> 4-(1-D-Ribitylamino)-5-aminouracil + Riboflavin  (cytosol)
   Genes: 868170.3.2018_10.peg

4. CTP:riboflavin 5-phosphotransferase
   CTP + Riboflavin <-> CDP + FMN + H+  (cytosol)
   Genes: WP_001297158.1

5. Acid Phosphatase (FMN), EC 3.1.3.2
   FMN + H2O -> phosphate + Riboflavin  (cytosol)
   Genes: WP_000985541.1

6. Riboflavin Kinase, EC 2.7.1.26
   ATP + Riboflavin -> ADP + FMN + H+  (cytosol)
   Genes: 868170.3.56_19_17.peg

7. FMN Adenylyltransferase, EC 2.7.7.2
   ATP + FMN + H+ -> FAD + Diphosphate  (cytosol)
   Genes: 868170.3.56_19_17.peg

8. FMN reductase, EC 1.5.1.29
   FMN + H+ + NADH -> Reduced FMN + NAD+  (cytosol)
   Genes: WP_001028095.1 or ECDEC8A_RS20605

9. diaminohydroxyphosphoribosylaminopryrimidine deaminase (25drapp), EC 3.5.4.26
   2,5-Diamino-6-(ribosylamino)-4-(3H)-pyrimidinone 5-phosphate + H2O + H+ -> 5-Amino-6-(5-phosphoribosylamino)uracil + Ammonium  (cytosol)
   Genes: 868170.3.566_2_5.peg

10. 5-amino-6-(5-phosphoribosylamino)uracil reductase, EC 1.1.1.193
   5-Amino-6-(5-phosphoribosylamino)uracil + H+ + NADPH -> 5-Amino-6-(5-phosphoribitylamino)uracil + NADP+  (cytosol)
   Genes: 868170.3.566_2_5.peg

11. pyrimidine phosphatase, EC 3.1.3.-
   5-Amino-6-(5-phosphoribitylamino)uracil + H2O -> 4-(1-D-Ribitylamino)-5-aminouracil + phosphate  (cytosol)
   Genes: WP_001344715.1

12. Ferroxidase, EC 1.16.3.1
   4 Fe2+ + 4 H+ + O2 -> 4 Fe3+ + 2 H2O  (cytosol)
   Genes: ECDEC8A_RS21215

13. GTP cyclohydrolase II, EC 3.5.4.25
   GTP + 3 H2O -> 2,5-Diamino-6-hydroxy-4-(5-phosphoribosylamino)-pyrimidine + Formate + 2 H+ + Diphosphate  (cytosol)
   Genes: 868170.3.1572.peg

14. diaminohydroxyphosphoribosylaminopyrimidine deaminase, EC 3.5.4.26
   2,5-Diamino-6-hydroxy-4-(5-phosphoribosylamino)-pyrimidine + H2O + H+ -> 5-Amino-6-(5-phosphoribosylamino)uracil + Ammonium  (cytosol)
   Genes: (ECDEC8A_RS23090 and ECDEC8A_RS23090) or (ECDEC8A_RS10645 or WP_001295158.1)

15. GTP diphosphokinase, EC 2.7.6.5
   ATP + GTP -> AMP + Guanosine 3-diphosphate 5-triphosphate + H+  (cytosol)
   Genes: ECDEC8A_RS11125 or ECDEC8A_RS06640 or WP_000226815.1

16. 5-Nucleotidase (dTMP), EC 3.1.3.35, 3.1.3.5, 3.1.3.89
   H2O + NMN -> phosphate + N-Ribosylnicotinamide  (cytosol)
   Genes: ECDEC8A_RS22745 or ECDEC8A_RS04500